AGORA2 Staphylococcus aureus M0687: Purine synthesis
Organism: Staphylococcus aureus M0687
11 reactions and 12 genes.

1. adenylsuccinate lyase (ADSL1r), EC 4.3.2.2
   N6-(1,2-Dicarboxyethyl)-AMP <=> AMP + Fumarate  (cytosol)
   Genes: U37_RS12670

2. adenylosuccinate lyase (ADSL2r), EC 4.3.2.2
   (S)-2-[5-Amino-1-(5-phospho-D-ribosyl)imidazole-4-carboxamido]succinate <=> 5-Amino-1-(5-Phospho-D-ribosyl)imidazole-4-carboxamide + Fumarate  (cytosol)
   Genes: U37_RS12670

3. Phosphoribosylaminoimidazolecarboxamide Formyltransferase (AICART), EC 2.1.2.3
   10-Formyltetrahydrofolate + 5-Amino-1-(5-Phospho-D-ribosyl)imidazole-4-carboxamide <=> 5-Formamido-1-(5-phospho-D-ribosyl)imidazole-4-carboxamide + 5,6,7,8-Tetrahydrofolate  (cytosol)
   Genes: 1158692.3.721_12.peg

4. IMP Cyclohydrolase (IMPC), EC 2.1.2.3, 3.5.4.10
   H2O + IMP <=> 5-Formamido-1-(5-phospho-D-ribosyl)imidazole-4-carboxamide  (cytosol)
   Genes: 1158692.3.721_12.peg

5. Glutamine Phosphoribosyldiphosphate Amidotransferase (GLUPRT), EC 2.4.2.14
   L-glutamine + H2O + 5-Phospho-alpha-D-ribose 1-diphosphate => L-glutamate + Diphosphate + 5-Phospho-beta-D-ribosylamine  (cytosol)
   Genes: 1158692.3.718.peg

6. phosphoribosylglycinamide synthetase (PRAGS), EC 6.3.4.13
   ATP + Glycine + 5-Phospho-beta-D-ribosylamine => ADP + N1-(5-Phospho-D-ribosyl)glycinamide + H+ + phosphate  (cytosol)
   Genes: 1158692.3.722.peg

7. phosphoribosylglycinamide formyltransferase, irreversible (GARFTi), EC 2.1.2.2
   10-Formyltetrahydrofolate + N1-(5-Phospho-D-ribosyl)glycinamide => N2-Formyl-N1-(5-phospho-D-ribosyl)glycinamide + H+ + 5,6,7,8-Tetrahydrofolate  (cytosol)
   Genes: 1158692.3.720_3.peg

8. Phosphoribosylformylglycinamidine Synthase (PRFGS), EC 6.3.5.3
   ATP + N2-Formyl-N1-(5-phospho-D-ribosyl)glycinamide + L-glutamine + H2O => ADP + 2-(Formamido)-N1-(5-phospho-D-ribosyl)acetamidine + L-glutamate + H+ + phosphate  (cytosol)
   Genes: 1158692.3.715_7.peg or 1158692.3.716_6.peg or 1158692.3.717_5.peg

9. phosphoribosylaminoimidazole synthase (PRAIS), EC 6.3.3.1
   ATP + 2-(Formamido)-N1-(5-phospho-D-ribosyl)acetamidine => ADP + 5-amino-1-(5-phospho-D-ribosyl)imidazole + 2 H+ + phosphate  (cytosol)
   Genes: 1158692.3.719_8.peg

10. Phosphoribosylaminoimidazole carboxylase (AIRC4), EC 4.1.1.21
   5-amino-1-(5-phospho-D-ribosyl)imidazole + ATP + Bicarbonate => 5-amino-1-(5-phospho-D-ribosyl)imidazole-4-carboxylate + ADP + H+ + phosphate  (cytosol)
   Genes: 1158692.3.712_22.peg or 1158692.3.713_15.peg

11. phosphoribosylaminoimidazolesuccinocarboxamide synthase (PRASCSi), EC 6.3.2.6
   5-amino-1-(5-phospho-D-ribosyl)imidazole-4-carboxylate + L-aspartate + ATP => (S)-2-[5-Amino-1-(5-phospho-D-ribosyl)imidazole-4-carboxamido]succinate + ADP + H+ + phosphate  (cytosol)
   Genes: 1158692.3.714_10.peg